Cardiolipin Biosynthesis CL(i-16:0/a-17:0/25:0/a-25:0) (PW436156)

Organism: Mus musculus
Category: Metabolic
Propagated by homology from PW375049

Summary
Cardiolipin (CL) is an important component of the inner mitochondrial membrane where it constitutes about 20% of the total lipid composition. It is essential for the optimal function of numerous enzymes that are involved in mitochondrial energy metabolism (Wikipedia). Cardiolipin biosynthesis occurs mainly in the mitochondria, but there also exists an alternative synthesis route for CDP-diacylglycerol that takes place in the endoplasmic reticulum. This second route may supplement this pathway. All membrane-localized enzymes are coloured dark green in the image. First, dihydroxyacetone phosphate (or glycerone phosphate) from glycolysis is used by the cytosolic enzyme glycerol-3-phosphate dehydrogenase [NAD(+)] to synthesize sn-glycerol 3-phosphate. Second, the mitochondrial outer membrane enzyme glycerol-3-phosphate acyltransferase esterifies an acyl-group to the sn-1 position of sn-glycerol 3-phosphate to form 1-acyl-sn-glycerol 3-phosphate (lysophosphatidic acid or LPA). Third, the enzyme 1-acyl-sn-glycerol-3-phosphate acyltransferase converts LPA into phosphatidic acid (PA or 1,2-diacyl-sn-glycerol 3-phosphate) by esterifying an acyl-group to the sn-2 position of the glycerol backbone. PA is then transferred to the inner mitochondrial membrane to continue cardiolipin synthesis. Fourth, magnesium-dependent phosphatidate cytidylyltransferase catalyzes the conversion of PA into CDP-diacylglycerol. Fifth, CDP-diacylglycerol--glycerol-3-phosphate 3-phosphatidyltransferase synthesizes phosphatidylglycerophosphate (PGP). Sixth, phosphatidylglycerophosphatase and protein-tyrosine phosphatase dephosphorylates PGP to form phosphatidylglycerol (PG). Last, cardiolipin synthase catalyzes the synthesis of cardiolipin by transferring a phosphatidyl group from a second CDP-diacylglycerol to PG. It requires a divalent metal cation cofactor.

Proteins
Glycerol-3-phosphate dehydrogenase [NAD(+)], cytoplasmic (Gpd1, P13707); Glycerol-3-phosphate dehydrogenase [NAD(+)], cytoplasmic (Gpd1, Q5DTS5); 1-Acyl-sn-glycerol-3-phosphate acyltransferase epsilon (Agpat5, Q9D1E8); 1-acyl-sn-glycerol-3-phosphate acyltransferase epsilon (Agpat5, Q8CGN6); Phosphatidate cytidylyltransferase 2 (Cds2, Q99L43); Phosphatidate cytidylyltransferase 2 (Cds2, Q6NSU1); CDP-diacylglycerol--glycerol-3-phosphate 3-phosphatidyltransferase, mitochondrial (Pgs1, Q8BHF7); CDP-diacylglycerol--glycerol-3-phosphate 3-phosphatidyltransferase, mitochondrial (Pgs1, Q8R4R7); Phosphatidylglycerophosphatase and protein-tyrosine phosphatase 1 (Ptpmt1, Q66GT5); Phosphatidylglycerophosphatase and protein-tyrosine phosphatase 1 (Ptpmt1, Q9D622); Glycerol-3-phosphate acyltransferase; Cardiolipin synthase

Genes in the diagram
Gpam, Crls1

Metabolites
Anteisoheptadecanoyl-CoA; CDP-DG(i-16:0/a-17:0); Coenzyme A; Cytidine monophosphate; Cytidine triphosphate; Dihydroxyacetone phosphate; Glycerol 3-phosphate; Hydrogen Ion; Isohexadecanoyl-CoA; NAD; NADH; PG(16:0/16:0); Phosphate; Pyrophosphate; Water

Reactions among these elements
1. Dihydroxyacetone phosphate + NADH => Glycerol 3-phosphate + NAD; catalysed by Glycerol-3-phosphate dehydrogenase [NAD(+)], cytoplasmic (Gpd1)